Butanoate metabolism in Corynebacterium aurimucosum ATCC 700975
Subsystem of AGORA 1.03 Corynebacterium aurimucosum ATCC 700975, a genome-scale metabolic model of Corynebacterium aurimucosum ATCC 700975. It holds 4 reactions and 5 genes.

1. acetolactate decarboxylase (ACLDC), EC 4.1.1.5
   (S)-2-Acetolactate + proton -> (R)-Acetoin + carbon dioxide  (cytosol)
   Genes: g.2212.peg.2066

2. acetoin dehydrogenase complex (ACTNDH)
   (R)-Acetoin + Coenzyme A + Nicotinamide adenine dinucleotide <-> acetaldehyde + Acetyl-CoA + proton + Nicotinamide adenine dinucleotide - reduced  (cytosol)

3. glutaryl-CoA dehydrogenase (GLUTCOADH2)
   Flavin adenine dinucleotide oxidized + glutaryl-CoA(5-) + proton -> crotonoyl-CoA(4-) + carbon dioxide + Flavin adenine dinucleotide reduced  (cytosol)
   Genes: g.2212.peg.2484 or g.2212.peg.2075 or g.2212.peg.2465

4. succinate-semialdehyde dehydrogenase (NAD), reversible (SSALxr)
   Water + Nicotinamide adenine dinucleotide + Succinic semialdehyde <-> 2 proton + Nicotinamide adenine dinucleotide - reduced + Succinate  (cytosol)
   Genes: g.2212.peg.2198

Genes: g.2212.peg.2066, g.2212.peg.2484, g.2212.peg.2075, g.2212.peg.2465, g.2212.peg.2198